Amino acids and related molecules in Gordonibacter massiliensis Marseille P2775
Subsystem of EMBL GEMs Gordonibacter massiliensis Marseille P2775, a genome-scale metabolic model of Gordonibacter massiliensis Marseille P2775. It holds 7 reactions and 5 genes.
The model file names no subsystems; reactions are grouped by the subsystem or pathway that their identifiers have in BiGG, VMH, KEGG or MetaCyc, so a group may be only a fragment of its pathway.

1. Dihydroxy acid dehydratase  2 3 dihydroxy 3 methylpentanoate (DHAD3)
   (R)-2,3-Dihydroxy-3-methylpentanoate -> H2O + R 2 Oxo 3 methylpentanoate  (cytosol)
   Genes: WP_080143299.1

2. Isoleucine dehydrogenase (ILEDHr), EC 1.4.1.20, 1.4.1.9
   H2O + L-Isoleucine + Nicotinamide adenine dinucleotide <-> H+ + Nicotinamide adenine dinucleotide - reduced + Ammonium + R 2 Oxo 3 methylpentanoate  (cytosol)

3. Histidinol phosphate transaminase (HSTPTr), EC 2.6.1.9
   L-Glutamate + 3-(Imidazol-4-yl)-2-oxopropyl phosphate -> 2-Oxoglutarate + H+ + L-Histidinol phosphate  (cytosol)
   Genes: WP_080144972.1

4. Ornithine transacetylase (ORNTAC_1), EC 2.3.1.35
   N2-Acetyl-L-ornithine + L-Glutamate <-> N-Acetyl-L-glutamate + L Ornithine  (cytosol)
   Genes: WP_080143498.1

5. Ornithine carbamoyltransferase (OCBT_1), EC 2.1.3.3
   Carbamoyl phosphate + L Ornithine <-> L-Citrulline + H+ + Phosphate  (cytosol)

6. Phosphoribosyl AMP cyclohydrolase (PRAMPC_1), EC 3.5.4.19
   H+ + H2O + 1-(5-Phosphoribosyl)-AMP -> 1-(5-Phosphoribosyl)-5-[(5-phosphoribosylamino)methylideneamino]imidazole-4-carboxamide  (cytosol)
   Genes: WP_080144975.1

7. 2 keto 4 methylthiobutyrate transamination (UNK5)
   L-Aspartate + 2-keto-4-methylthiobutyrate -> L-Methionine + Oxaloacetate  (cytosol)
   Genes: WP_080143071.1